Cardiolipin Biosynthesis CL(14:1(11Z)/14:1(9Z)/15:0/27:0) (SMP0008689, PW009547)

Organism: Saccharomyces cerevisiae
Category: Metabolite Pathway / Metabolic

Description
The biosynthesis of cardiolipin (CL) begins in the endoplasmic reticulum. Glycerone phosphate interacts with an NADPH resulting in the release of NADP and glycerol 3-phosphate. Glycerol 3-phosphate reacts with glycerol-3-phosphate O-acyltransferase resulting in the release of 1-acyl-sn-glycerol 3-phosphate (lysophosphatidic acid or LysoPA). The resulting compound reacts with an acyl-CoA via lysophosphatidate acyltransferase, resulting in the release of a phosphatidic acid (PA or 1,2-diacyl-sn-glycerol 3-phosphate). Phosphatidic acid is transported to the mitochondrial outer membrane. Once in, it gets transported into the mitochondrial inner membrane. The phosphatidic acid reacts with cytidine triphosphate through a phosphatidate cytidyltransferase resulting in the release of a CDP-diacylglycerol (CDP-DG). The resulting compound reacts with a glycerol 3-phosphate through a CDP-diacylglycerol-glycerol-3-phosphate 3-phosphatidyltransferase resulting in the release of cytidine monophosphate and phosphatidylglycerophosphate (PGP). PGP reacts with phosphatidylglycerophosphatase GEP4 resulting in the release of phosphatidylglycerol (PG). PG reacts with a CDP-DG through a cardiolipin synthase resulting in the release of CL and cytidine monophosphate. Cardiolipin remodelling begins with the removal of an acyl chain to form 1-monolysocardiolipin (1-MLCL) via the lipase Cld1p. This is followed by the enzyme Taz1p transferring an acyl chain from a phospholipid (e.g. phosphatidylcholine) to reform cardiolipin.

Reactions and transport
1. Hydrogen Ion + Glycerone phosphate + NADPH => NADP + Glycerol 3-phosphate
2. (2E)-Hexadecenoyl-CoA + Glycerol 3-phosphate => Coenzyme A + 1-palmitoylglycerol 3-phosphate; catalysed by Glycerol-3-phosphate O-acyltransferase (GPT2, SCT1)
3. Palmityl-CoA + 1-palmitoylglycerol 3-phosphate => Coenzyme A + PA(14:1(11Z)/14:1(9Z)); catalysed by oleoyl-CoA: lysophosphatidate acyltransferase (LOA1, ALE1, TGL4, SLC1, TGL5)
4. Transport: PA(14:1(11Z)/14:1(9Z)) [Mitochondrial Outer Membrane] => PA(14:1(11Z)/14:1(9Z)) [Inner Membrane]; transporter: Ups1/Mdm35p heterodimer (UPS1, MDM35)
5. Transport: PA(14:1(11Z)/14:1(9Z)) [Endoplasmic Reticulum] => PA(14:1(11Z)/14:1(9Z)) [Mitochondrial Outer Membrane]; transporter: ERMES COMPLEX (MMM1, MDM12, MDM10, MDM34)
6. PA(14:1(11Z)/14:1(9Z)) + Cytidine triphosphate + Hydrogen Ion => CDP-DG(14:1(11Z)/14:1(9Z)) + Pyrophosphate; catalysed by Phosphatidate cytidylyltransferase (CDS1, TAM41); EC 2.7.7.41
7. CDP-DG(14:1(11Z)/14:1(9Z)) + Glycerol 3-phosphate => Cytidine monophosphate + PGP(16:0/16:0) + Hydrogen Ion; catalysed by CDP-diacylglycerol--glycerol-3-phosphate 3-phosphatidyltransferase (PGS1); EC 2.7.8.5
8. Water + PGP(16:0/16:0) => PG(16:0/16:0) + Phosphate; catalysed by Phosphatidylglycerophosphatase GEP4, mitochondrial (GEP4); EC 3.1.3.27
9. CDP-DG(15:0/27:0) + PG(16:0/16:0) => Cytidine monophosphate + Hydrogen Ion + CL(14:1(11Z)/14:1(9Z)/15:0/27:0); catalysed by Cardiolipin synthase (CMP-forming) (CRD1); EC 2.7.8.41
10. CL(14:1(11Z)/14:1(9Z)/15:0/27:0) => CL(14:1(11Z)/14:1(9Z)/15:0/27:0) (the change is not specified)
11. CL(14:1(11Z)/14:1(9Z)/15:0/27:0) => 1-MLCL(0:0/16:0/16:0/16:0); catalysed by lipase Cldp1 (CENPK1137D_3078)
12. 1-MLCL(0:0/16:0/16:0/16:0) => 2-MLCL(16:0/16:0/16:0/0:0)
13. 2-MLCL(16:0/16:0/16:0/0:0) => 2-MLCL(16:0/16:0/16:0/0:0) (the change is not specified)
14. 2-MLCL(16:0/16:0/16:0/0:0) => CL(14:1(11Z)/14:1(9Z)/15:0/27:0); catalysed by transacylase Taz1p (CENPK1137D_1833)

Proteins
Glycerol-3-phosphate O-acyltransferase 2 (GPT2, P36148); Glycerol-3-phosphate O-acyltransferase 1 (SCT1, P32784); acyl-CoA:lyso-phospholipid acyltransferase (ALE1, Q08548); Probable 1-acyl-sn-glycerol-3-phosphate acyltransferase (SLC1, P33333); Lipase 4 (TGL4, P36165); Lysophosphatidic acid:oleoyl-CoA acyltransferase 1 (LOA1, Q06508); Lipase 5 (TGL5, Q12043); CDP-diacylglycerol--glycerol-3-phosphate 3-phosphatidyltransferase (PGS1, P25578); Phosphatidate cytidylyltransferase, mitochondrial (TAM41, P53230); Phosphatidylglycerophosphatase GEP4, mitochondrial (GEP4, P38812); Protein UPS1, mitochondrial (UPS1, Q05776); Mitochondrial distribution and morphology protein 34 (MDM34, P53083); Phosphatidate cytidylyltransferase (CDS1, P38221); Mitochondrial distribution and morphology protein 35 (MDM35, O60200); Maintenance of mitochondrial morphology protein 1 (MMM1, P41800); Mitochondrial distribution and morphology protein 10 (MDM10, P18409); Mitochondrial distribution and morphology protein 12 (MDM12, Q92328); Cardiolipin synthase (CMP-forming) (CRD1, Q07560); lipase Cldp1 (CENPK1137D_3078, N1P9W4); transacylase Taz1p (CENPK1137D_1833, N1NWI7)

Metabolites
(2E)-Hexadecenoyl-CoA; 1-MLCL(0:0/16:0/16:0/16:0); 1-palmitoylglycerol 3-phosphate; 2-MLCL(16:0/16:0/16:0/0:0); CDP-DG(14:1(11Z)/14:1(9Z)); CDP-DG(15:0/27:0); CL(14:1(11Z)/14:1(9Z)/15:0/27:0); Coenzyme A; Cytidine monophosphate; Cytidine triphosphate; Glycerol 3-phosphate; Glycerone phosphate; Hydrogen Ion; NADP; NADPH; PA(14:1(11Z)/14:1(9Z)); PG(16:0/16:0); PGP(16:0/16:0); Palmityl-CoA; Phosphate; Pyrophosphate; Water

References
PMID 8196651, PMID 7961476, PMID 15210723, PMID 7476212, PMID 8789261, PMID 9169874, PMID 11544256, PMID 8196765, PMID 24374639, PMID 7608137, PMID 1332308, PMID 8972579, PMID 8203164